panAcinetobacter_pittii (opencobra/cobratoolbox): Cholesterol metabolism
Organism: an organism or community that the file does not name
4 reactions and 3 genes.

reaction | equation | compartment | EC | gene rule | PMID
DMATT: Dimethylallyltranstransferase | Dimethylallyl diphosphate + Isopentenyl diphosphate => Geranyl diphosphate + Diphosphate | cytosol | 2.5.1.1 | unknown genes and g.3519.peg.1696 | -
GRTT: Geranyltranstransferase | Geranyl diphosphate + Isopentenyl diphosphate => Farnesyl diphosphate + Diphosphate | cytosol | 2.5.1.10 | (g.3519.peg.1696 and unknown genes or g.3519.peg.1696 | -
FT: Farnesyltranstransferase (Trans, Trans, Cis-Geranylgeranyl Diphosphate-Generating) | Farnesyl diphosphate + Isopentenyl diphosphate => Diphosphate + trans,trans,cis-Geranylgeranyl diphosphate | cytosol | 2.5.1.- | g.3519.peg.644 | -
SSQEPXS: (S)-2,3-epoxysqualene synthase | lanosterol => (S)-2,3-epoxysqualene | cytosol | - | g.3519.peg.250 | -

Genes: g.3519.peg.1696, g.3519.peg.644, g.3519.peg.250